One subsystem of 904144.3 (emmamglass/Gardnerella_Pangenome), a genome-scale metabolic model of Gardnerella greenwoodii 101: 11 reactions and 11 genes.
The model file names no subsystems; reactions are grouped by the subsystem or pathway that their identifiers have in BiGG, VMH, KEGG or MetaCyc, so a group may be only a fragment of its pathway.
Identifiers like gva:HMPREF0424_0898 are KEGG genes, often of other species, which seem to stand in for this genome's matching genes.

- phosphoserine + H2O -> L-Serine + Phosphate in the cytosol. L-O-Phosphoserine phosphohydrolase (EC 3.1.3.3), encoded by gva:HMPREF0424_0898.
- L-Serine -> NH3 + Pyruvate in the cytosol. L-Serine Ammonia-Lyase (EC 4.2.1.13, 4.3.1.17, 4.3.1.19), encoded by gva:HMPREF0424_0569.
- L-Serine + Tetrahydrofolate <-> H2O + Glycine + 5-10-Methylenetetrahydrofolate in the cytosol. 5,10-Methylenetetrahydrofolate:glycine hydroxymethyltransferase (EC 2.1.2.1), encoded by emt:CPZ25_004365.
- L-Serine + Homocysteine <-> (2R)-2-azaniumyl-4-{[(2R)-2-azaniumyl-2-carboxylatoethyl]sulfanyl}butanoate + H2O in the cytosol. CYSTATHIONINE-BETA-SYNTHASE-RXN (EC 4.2.1.22), no gene assigned.
- L-Homoserine + ATP -> ADP + H+ + O-Phospho-L-homoserine in the cytosol. ATP:L-homoserine O-phosphotransferase (EC 2.7.1.39), encoded by gva:HMPREF0424_1230.
- O-Phospho-L-homoserine + H2O -> Phosphate + L-Threonine in the cytosol. O-Phospho-L-homoserine phospho-lyase (adding water) (EC 4.2.3.1, 4.2.99.2), encoded by gva:HMPREF0424_1019.
- Creatine + H2O -> Urea + Sarcosine in the cytosol. Creatine amidinohydrolase (EC 3.5.3.3), encoded by bph:Bphy_6284.
- ATP + L-Aspartate <-> ADP + 4-Phospho-L-aspartate in the cytosol. Aspartate Kinase (EC 2.7.2.4), encoded by gvg:HMPREF0421_20042 or blo:BL0493.
- 4-Phospho-L-aspartate + NADPH + H+ <-> L-Aspartate4-semialdehyde + NADP + Phosphate in the cytosol. Aspartate-Semialdehyde Dehydrogenase (EC 1.2.1.11), encoded by kci:CKCE_0405 or gva:HMPREF0424_0130.
- NAD + L-Homoserine <-> NADH + H+ + L-Aspartate4-semialdehyde in the cytosol. Homoserine Dehydrogenase (EC 1.1.1.3), encoded by gva:HMPREF0424_1231.
- NADP + L-Homoserine <-> NADPH + H+ + L-Aspartate4-semialdehyde in the cytosol. Homoserine Dehydrogenase (EC 1.1.1.3), encoded by gva:HMPREF0424_1231.

Subsystem: Glycine, serine and threonine metabolism